# Carbon metabolism - Christiangramia forsetii
KEGG pathway gfo01200
Organism: Christiangramia forsetii (Prokaryotes > Bacteria > Bacteroidota > Christiangramia)
The steps and any description are KEGG's general ones. This genome's genes are matched to them by orthology.
Class: Pathway map

Carbon metabolism is the most basic aspect of life. This map presents an overall view of central carbon metabolism, where the number of carbons is shown for each compound denoted by a circle, excluding a cofactor (CoA, CoM, THF, or THMPT) that is replaced by an asterisk. The map contains carbon utilization pathways of glycolysis (map00010), pentose phosphate pathway (map00030), and citrate cycle (map00020), and six known carbon fixation pathways (map00710 and map00720) as well as some pathways of methane metabolism (map00680). The six carbon fixation pathways are: (1) reductive pentose phosphate cycle (Calvin cycle) in plants and cyanobacteria that perform oxygenic photosynthesis, (2) reductive citrate cycle in photosynthetic green sulfur bacteria and some chemolithoautotrophs, (3) 3-hydroxypropionate bi-cycle in photosynthetic green nonsulfur bacteria, two variants of 4-hydroxybutyrate pathways in Crenarchaeota called (4) hydroxypropionate-hydroxybutyrate cycle and (5) dicarboxylate-hydroxybutyrate cycle, and (6) reductive acetyl-CoA pathway in methanogenic bacteria.

Glycolysis (Embden-Meyerhof pathway), glucose => pyruvate (module M00001, complete in this genome):
1) alpha-D-Glucose => alpha-D-Glucose 6-phosphate. Polyphosphate + alpha-D-Glucose <=> Polyphosphate + alpha-D-Glucose 6-phosphate (R02189, EC 2.7.1.63). Catalysed by polyphosphate glucokinase: ppgK (GFO_2545).
2) alpha-D-Glucose 6-phosphate <=> D-Fructose 6-phosphate (R13199, EC 5.3.1.9). Catalysed by glucose-6-phosphate isomerase: pgi (GFO_3166).
3) D-Fructose 6-phosphate => D-Fructose 1,6-bisphosphate. ATP + D-Fructose 6-phosphate <=> ADP + D-Fructose 1,6-bisphosphate (R00756, EC 2.7.1.11). Catalysed by 6-phosphofructokinase 1: pfkA (GFO_1643), pfkA (GFO_2131).
4) D-Fructose 1,6-bisphosphate <=> Glycerone phosphate + D-Glyceraldehyde 3-phosphate (R01068, EC 4.1.2.13). Catalysed by fructose-bisphosphate aldolase, class II: fbaA (GFO_0384).
5) Glycerone phosphate <=> D-Glyceraldehyde 3-phosphate. D-Glyceraldehyde 3-phosphate <=> Glycerone phosphate (R01015, EC 5.3.1.1). Catalysed by triosephosphate isomerase (TIM): tpiA (GFO_0432).
6) D-Glyceraldehyde 3-phosphate <=> 3-Phospho-D-glyceroyl phosphate. D-Glyceraldehyde 3-phosphate + Orthophosphate + NAD+ <=> 3-Phospho-D-glyceroyl phosphate + NADH + H+ (R01061, EC 1.2.1.12). Catalysed by glyceraldehyde 3-phosphate dehydrogenase (phosphorylating): gap (GFO_0622), gapA (GFO_2130), gap (GFO_2704).
7) 3-Phospho-D-glyceroyl phosphate <=> 3-Phospho-D-glycerate. ATP + 3-Phospho-D-glycerate <=> ADP + 3-Phospho-D-glyceroyl phosphate (R01512, EC 2.7.2.3). Catalysed by phosphoglycerate kinase: pgk (GFO_3294).
8) 3-Phospho-D-glycerate <=> 2-Phospho-D-glycerate. 2-Phospho-D-glycerate <=> 3-Phospho-D-glycerate (R01518, EC 5.4.2.11, 5.4.2.12). Catalysed by 2,3-bisphosphoglycerate-dependent phosphoglycerate mutase: GFO_2268; 2,3-bisphosphoglycerate-independent phosphoglycerate mutase: gpmI (GFO_0414).
9) 2-Phospho-D-glycerate <=> Phosphoenolpyruvate. 2-Phospho-D-glycerate <=> Phosphoenolpyruvate + H2O (R00658, EC 4.2.1.11). Catalysed by enolase 1/2/3: eno (GFO_2809).
10) Phosphoenolpyruvate => Pyruvate. ATP + Pyruvate <=> ADP + Phosphoenolpyruvate (R00200, EC 2.7.1.40). Catalysed by pyruvate kinase: pyk (GFO_3386).

Citrate cycle (TCA cycle, Krebs cycle) (module M00009, complete in this genome):
1) Acetyl-CoA + Oxaloacetate <=> Citrate. Citrate + CoA <=> Acetyl-CoA + H2O + Oxaloacetate (R00351, EC 2.3.3.1). Catalysed by citrate synthase: gltA (GFO_2807).
2) Citrate => Isocitrate. Citrate <=> cis-Aconitate + H2O (R01325, EC 4.2.1.3). Catalysed by aconitate hydratase A / 2-methylisocitrate dehydratase: acnA (GFO_1390), acnA (GFO_2504). Then: Isocitrate <=> cis-Aconitate + H2O (R01900, EC 4.2.1.3). Catalysed by aconitate hydratase A / 2-methylisocitrate dehydratase: acnA. Alternatively: Citrate <=> Isocitrate (R01324, EC 4.2.1.3). Catalysed by aconitate hydratase A / 2-methylisocitrate dehydratase: acnA.
3) Isocitrate => 2-Oxoglutarate. Isocitrate + NADP+ <=> Oxalosuccinate + NADPH + H+ (R01899, EC 1.1.1.42). Catalysed by isocitrate dehydrogenase: icd (GFO_0618). Then: Oxalosuccinate <=> 2-Oxoglutarate + CO2 (R00268, EC 1.1.1.42). Catalysed by isocitrate dehydrogenase: icd. Alternatively: Isocitrate + NADP+ <=> 2-Oxoglutarate + CO2 + NADPH + H+ (R00267, EC 1.1.1.42). Catalysed by isocitrate dehydrogenase: icd.
4) 2-Oxoglutarate + Enzyme N6-(lipoyl)lysine => [Dihydrolipoyllysine-residue succinyltransferase] S-succinyldihydrolipoyllysine. 2-Oxoglutarate + Thiamin diphosphate <=> 3-Carboxy-1-hydroxypropyl-ThPP + CO2 (R00621, EC 1.2.4.2). Catalysed by 2-oxoglutarate dehydrogenase E1 component: sucA (GFO_3083). Then: 3-Carboxy-1-hydroxypropyl-ThPP + Enzyme N6-(lipoyl)lysine <=> [Dihydrolipoyllysine-residue succinyltransferase] S-succinyldihydrolipoyllysine + Thiamin diphosphate (R03316, EC 1.2.4.2). Catalysed by 2-oxoglutarate dehydrogenase E1 component: sucA. Alternatively: 2-Oxoglutarate + Enzyme N6-(lipoyl)lysine <=> [Dihydrolipoyllysine-residue succinyltransferase] S-succinyldihydrolipoyllysine + CO2 (R01700, EC 1.2.4.2). Catalysed by 2-oxoglutarate dehydrogenase E1 component: sucA.
5) [Dihydrolipoyllysine-residue succinyltransferase] S-succinyldihydrolipoyllysine => Succinyl-CoA + Enzyme N6-(dihydrolipoyl)lysine. Succinyl-CoA + Enzyme N6-(dihydrolipoyl)lysine <=> CoA + [Dihydrolipoyllysine-residue succinyltransferase] S-succinyldihydrolipoyllysine (R02570, EC 2.3.1.61). Catalysed by 2-oxoglutarate dehydrogenase E2 component (dihydrolipoamide succinyltransferase): GFO_2250, sucB (GFO_3082).
6) Enzyme N6-(dihydrolipoyl)lysine => Enzyme N6-(lipoyl)lysine. Enzyme N6-(dihydrolipoyl)lysine + NAD+ <=> Enzyme N6-(lipoyl)lysine + NADH + H+ (R07618, EC 1.8.1.4). Catalysed by dihydrolipoyl dehydrogenase: lpd (GFO_1202), lpd (GFO_1679), lpd (GFO_1865), lpd (GFO_2165).
7) Succinyl-CoA <=> Succinate. ATP + Succinate + CoA <=> ADP + Orthophosphate + Succinyl-CoA (R00405, EC 6.2.1.5). Catalysed by succinyl-CoA synthetase alpha subunit: sucD (GFO_1768); succinyl-CoA synthetase beta subunit: sucC (GFO_0752).
8) Succinate <=> Fumarate. Quinone + Succinate <=> Hydroquinone + Fumarate (R02164, EC 1.3.5.1). Catalysed by succinate dehydrogenase flavoprotein subunit: sdhA (GFO_3149); succinate dehydrogenase iron-sulfur subunit: sdhB (GFO_3150); succinate dehydrogenase cytochrome b subunit: GFO_3148.
9) Fumarate <=> (S)-Malate. (S)-Malate <=> Fumarate + H2O (R01082, EC 4.2.1.2). Catalysed by fumarate hydratase, class II: fumC (GFO_1808).
10) (S)-Malate <=> Oxaloacetate. (S)-Malate + NAD+ <=> Oxaloacetate + NADH + H+ (R00342, EC 1.1.1.37). Catalysed by malate dehydrogenase: mdh (GFO_2747).

Pentose phosphate pathway, non-oxidative phase, fructose-6P => ribose-5P (module M00007, complete in this genome):
1) D-Fructose 6-phosphate + D-Glyceraldehyde 3-phosphate <=> D-Erythrose 4-phosphate + D-Xylulose 5-phosphate (R01067, EC 2.2.1.1). Catalysed by transketolase: GFO_0594, GFO_0595, tktA (GFO_0703), tktB (GFO_0704).
2) D-Erythrose 4-phosphate + D-Fructose 6-phosphate <=> Sedoheptulose 7-phosphate + D-Glyceraldehyde 3-phosphate. Sedoheptulose 7-phosphate + D-Glyceraldehyde 3-phosphate <=> D-Erythrose 4-phosphate + D-Fructose 6-phosphate (R08575, EC 2.2.1.2). Catalysed by transaldolase: tal (GFO_0702), tal (GFO_2258).
3) Sedoheptulose 7-phosphate + D-Glyceraldehyde 3-phosphate <=> D-Ribose 5-phosphate + D-Xylulose 5-phosphate (R01641, EC 2.2.1.1). Catalysed by transketolase: GFO_0594, GFO_0595, tktA, tktB.
4) D-Xylulose 5-phosphate <=> D-Ribulose 5-phosphate. D-Ribulose 5-phosphate <=> D-Xylulose 5-phosphate (R01529, EC 5.1.3.1). Catalysed by ribulose-phosphate 3-epimerase: cbbE (GFO_0377).
5) D-Ribulose 5-phosphate <=> D-Ribose 5-phosphate. D-Ribose 5-phosphate <=> D-Ribulose 5-phosphate (R01056, EC 5.3.1.6). Catalysed by ribose 5-phosphate isomerase B: GFO_3314.

Glycine cleavage system (module M00621, complete in this genome):
1) Glycine + Lipoylprotein <=> [Protein]-S8-aminomethyldihydrolipoyllysine + CO2 (R03425, EC 1.4.4.2). Catalysed by glycine cleavage system P protein (glycine dehydrogenase): gcvP (GFO_2875).
2) [Protein]-S8-aminomethyldihydrolipoyllysine + Tetrahydrofolate <=> Dihydrolipoylprotein + 5,10-Methylenetetrahydrofolate + Ammonia (R04125, EC 2.1.2.10). Catalysed by glycine cleavage system T protein (aminomethyltransferase): gcvT (GFO_1498).
3) Dihydrolipoylprotein => Lipoylprotein. Dihydrolipoylprotein + NAD+ <=> Lipoylprotein + NADH + H+ (R03815, EC 1.8.1.4). Catalysed by dihydrolipoyl dehydrogenase: lpd.
4) From the substrate of step 2: Glycine + Tetrahydrofolate => Ammonia + 5,10-Methylenetetrahydrofolate. Glycine + Tetrahydrofolate + NAD+ <=> 5,10-Methylenetetrahydrofolate + Ammonia + CO2 + NADH + H+ (R01221, EC 1.4.1.27). Catalysed by glycine cleavage system P protein (glycine dehydrogenase): gcvP; dihydrolipoyl dehydrogenase: lpd; glycine cleavage system T protein (aminomethyltransferase): gcvT; glycine cleavage system H protein: gcvH (GFO_0183).

Reductive pentose phosphate cycle (Calvin cycle) (module M00165, partly present):
1) CO2 + D-Ribulose 1,5-bisphosphate => 3-Phospho-D-glycerate. Reaction R00024. No gene is listed for this step.
2) 3-Phospho-D-glycerate <=> 3-Phospho-D-glyceroyl phosphate. Reaction R01512 (pgk), as in step 7 of module M00001.
3) 3-Phospho-D-glyceroyl phosphate <=> D-Glyceraldehyde 3-phosphate. Reaction R01061 (gap, gapA), as in step 6 of module M00001.
4) D-Glyceraldehyde 3-phosphate <=> Glycerone phosphate. Reaction R01015 (tpiA), as in step 5 of module M00001.
5) D-Glyceraldehyde 3-phosphate + Glycerone phosphate <=> D-Fructose 1,6-bisphosphate. Reaction R01068 (fbaA), as in step 4 of module M00001.
6) D-Fructose 1,6-bisphosphate => D-Fructose 6-phosphate. D-Fructose 1,6-bisphosphate + H2O <=> D-Fructose 6-phosphate + Orthophosphate (R00762, EC 3.1.3.11). Catalysed by fructose-1,6-bisphosphatase I: fbp (GFO_1163), fbp (GFO_3521).
7) D-Fructose 6-phosphate + D-Glyceraldehyde 3-phosphate <=> D-Erythrose 4-phosphate + D-Xylulose 5-phosphate. Reaction R01067 (GFO_0594, GFO_0595, tktA, tktB), as in step 1 of module M00007.
8) D-Erythrose 4-phosphate + Glycerone phosphate => Sedoheptulose 1,7-bisphosphate. Sedoheptulose 1,7-bisphosphate <=> Glycerone phosphate + D-Erythrose 4-phosphate (R01829, EC 4.1.2.13). Catalysed by fructose-bisphosphate aldolase, class II: fbaA.
9) From the product of step 7: D-Erythrose 4-phosphate + D-Fructose 6-phosphate <=> Sedoheptulose 7-phosphate + D-Glyceraldehyde 3-phosphate. Reaction R08575 (tal), as in step 2 of module M00007.
10) From the product of step 8: Sedoheptulose 1,7-bisphosphate => Sedoheptulose 7-phosphate. Reaction R01845. No gene is listed for this step.
11) Sedoheptulose 7-phosphate + D-Glyceraldehyde 3-phosphate <=> D-Ribose 5-phosphate + D-Xylulose 5-phosphate. Reaction R01641 (GFO_0594, GFO_0595, tktA, tktB), as in step 3 of module M00007.
12) D-Ribose 5-phosphate <=> D-Ribulose 5-phosphate. Reaction R01056 (GFO_3314), as in step 5 of module M00007.
13) From the product of step 11: D-Xylulose 5-phosphate <=> D-Ribulose 5-phosphate. Reaction R01529 (cbbE), as in step 4 of module M00007.
14) D-Ribulose 5-phosphate => D-Ribulose 1,5-bisphosphate. Reaction R01523. No gene is listed for this step.

Semi-phosphorylative Entner-Doudoroff pathway, gluconate => glycerate-3P (module M00308, partly present):
1) D-Gluconic acid => 2-Dehydro-3-deoxy-D-gluconate. Reaction R01538. No gene is listed for this step.
2) 2-Dehydro-3-deoxy-D-gluconate => 2-Dehydro-3-deoxy-6-phospho-D-gluconate. ATP + 2-Dehydro-3-deoxy-D-gluconate <=> ADP + 2-Dehydro-3-deoxy-6-phospho-D-gluconate (R01541, EC 2.7.1.45). Catalysed by 2-dehydro-3-deoxygluconokinase: kdgK (GFO_1161), kdgK (GFO_1708).
3) 2-Dehydro-3-deoxy-6-phospho-D-gluconate <=> D-Glyceraldehyde 3-phosphate + Pyruvate (R05605, EC 4.1.2.14). Catalysed by 2-dehydro-3-deoxyphosphogluconate aldolase / (4S)-4-hydroxy-2-oxoglutarate aldolase: kdgA (GFO_1162), eda (GFO_1707).
4) D-Glyceraldehyde 3-phosphate <=> 3-Phospho-D-glyceroyl phosphate. Reaction R01061 (gap, gapA), as in step 6 of module M00001.
5) 3-Phospho-D-glyceroyl phosphate <=> 3-Phospho-D-glycerate. Reaction R01512 (pgk), as in step 7 of module M00001.

Propanoyl-CoA metabolism, propanoyl-CoA => succinyl-CoA (module M00741, partly present):
1) Propanoyl-CoA => (S)-Methylmalonyl-CoA. ATP + Propanoyl-CoA + HCO3- <=> ADP + Orthophosphate + (S)-Methylmalonyl-CoA (R01859, EC 6.4.1.3). Catalysed by propionyl-CoA carboxylase beta subunit: GFO_0976.
2) (S)-Methylmalonyl-CoA => (R)-Methylmalonyl-CoA. (R)-Methylmalonyl-CoA <=> (S)-Methylmalonyl-CoA (R02765, EC 5.1.99.1). Catalysed by methylmalonyl-CoA/ethylmalonyl-CoA epimerase: GFO_3335.
3) (R)-Methylmalonyl-CoA <=> Succinyl-CoA (R00833, EC 5.4.99.2). Catalysed by methylmalonyl-CoA mutase: mutB (GFO_0809), mutA (GFO_0810).

Serine biosynthesis, glycerate-3P => serine (module M00020, partly present):
1) 3-Phospho-D-glycerate => 3-Phosphonooxypyruvate. 3-Phospho-D-glycerate + NAD+ <=> 3-Phosphonooxypyruvate + NADH + H+ (R01513, EC 1.1.1.95). Catalysed by D-3-phosphoglycerate dehydrogenase / 2-oxoglutarate reductase: serA (GFO_0734), serA (GFO_1469), serA (GFO_3512).
2) 3-Phosphonooxypyruvate => O-Phospho-L-serine. O-Phospho-L-serine + 2-Oxoglutarate <=> 3-Phosphonooxypyruvate + L-Glutamate (R04173, EC 2.6.1.52). Catalysed by phosphoserine aminotransferase: serC (GFO_1470).
3) O-Phospho-L-serine => L-Serine. Reaction R00582. No gene is listed for this step.

C4-dicarboxylic acid cycle, phosphoenolpyruvate carboxykinase type (module M00170, partly present):
1) Phosphoenolpyruvate => Oxaloacetate. Orthophosphate + Oxaloacetate <=> H2O + Phosphoenolpyruvate + CO2 (R00345, EC 4.1.1.31). Catalysed by phosphoenolpyruvate carboxylase: ppc (GFO_1487).
2) Oxaloacetate <=> L-Aspartate. Reaction R00355. No gene is listed for this step.
3) L-Aspartate <=> Oxaloacetate. Reaction R00355. No gene is listed for this step.
4) Oxaloacetate => Phosphoenolpyruvate. ATP + Oxaloacetate <=> ADP + Phosphoenolpyruvate + CO2 (R00341, EC 4.1.1.49). Catalysed by phosphoenolpyruvate carboxykinase (ATP): pckA (GFO_0105).

Further reactions:
- Acetyl-CoA => Malonyl-CoA. ATP + Acetyl-CoA + HCO3- <=> ADP + Orthophosphate + Malonyl-CoA (R00742, EC 6.4.1.2). Catalysed by acetyl-CoA carboxylase, biotin carboxylase subunit: accC (GFO_3345); acetyl-CoA carboxylase carboxyl transferase subunit alpha: accA (GFO_0598); acetyl-CoA carboxylase carboxyl transferase subunit beta: accD (GFO_0383); acetyl-CoA carboxylase biotin carboxyl carrier protein: accB (GFO_3344).
- Crotonoyl-CoA <=> (S)-3-Hydroxybutanoyl-CoA. (S)-3-Hydroxybutanoyl-CoA <=> Crotonoyl-CoA + H2O (R03026, EC 4.2.1.150). Catalysed by short-chain-enoyl-CoA hydratase: GFO_3215.
- (S)-3-Hydroxybutanoyl-CoA <=> Acetoacetyl-CoA. (S)-3-Hydroxybutanoyl-CoA + NAD+ <=> Acetoacetyl-CoA + NADH + H+ (R01975, EC 1.1.1.35). Catalysed by 3-hydroxyacyl-CoA dehydrogenase: GFO_1047.
- Acetoacetyl-CoA <=> Acetyl-CoA. 2 Acetyl-CoA <=> CoA + Acetoacetyl-CoA (R00238, EC 2.3.1.9). Catalysed by acetyl-CoA C-acetyltransferase: GFO_1326, atoB (GFO_1507).
- (2S)-Ethylmalonyl-CoA <=> (2R)-Ethylmalonyl-CoA (R09979, EC 5.1.99.1). Catalysed by methylmalonyl-CoA/ethylmalonyl-CoA epimerase: GFO_3335.
- Pyruvate => Oxaloacetate. ATP + Pyruvate + HCO3- <=> ADP + Orthophosphate + Oxaloacetate (R00344, EC 6.4.1.1). Catalysed by pyruvate carboxylase: pyc (GFO_2678).
- Hydrogen peroxide => Oxygen. 2 Hydrogen peroxide <=> Oxygen + 2 H2O (R00009, EC 1.11.1.6). Catalysed by catalase: kat (GFO_2653).
- Glycine => L-Serine. 5,10-Methylenetetrahydrofolate + Glycine + H2O <=> Tetrahydrofolate + L-Serine (R00945, EC 2.1.2.1). Catalysed by glycine hydroxymethyltransferase: glyA (GFO_2262).
- D-Glucono-1,5-lactone 6-phosphate => 6-Phospho-D-gluconate. D-Glucono-1,5-lactone 6-phosphate + H2O <=> 6-Phospho-D-gluconate (R02035, EC 3.1.1.31). Catalysed by 6-phosphogluconolactonase: GFO_1744.
- Coenzyme M 7-mercaptoheptanoylthreonine-phosphate heterodisulfide => Coenzyme B + Coenzyme M. Coenzyme M 7-mercaptoheptanoylthreonine-phosphate heterodisulfide + Dihydromethanophenazine <=> Coenzyme B + Coenzyme M + Methanophenazine (R04540, EC 1.8.98.1). Catalysed by heterodisulfide reductase subunit D: GFO_1636.
- Acetate => Acetyl-CoA. ATP + Acetate + CoA <=> AMP + Diphosphate + Acetyl-CoA (R00235, EC 6.2.1.1). Catalysed by acetyl-CoA synthetase: acsA (GFO_1907).
- 10-Formyltetrahydrofolate => 5,10-Methenyltetrahydrofolate. 5,10-Methenyltetrahydrofolate + H2O <=> 10-Formyltetrahydrofolate + H+ (R01655, EC 3.5.4.9). Catalysed by methylenetetrahydrofolate dehydrogenase (NADP+) / methenyltetrahydrofolate cyclohydrolase: folD (GFO_2795).
- 5,10-Methenyltetrahydrofolate => 5,10-Methylenetetrahydrofolate. 5,10-Methylenetetrahydrofolate + NADP+ <=> 5,10-Methenyltetrahydrofolate + NADPH (R01220, EC 1.5.1.5). Catalysed by methylenetetrahydrofolate dehydrogenase (NADP+) / methenyltetrahydrofolate cyclohydrolase: folD.
- 5,10-Methylenetetrahydrofolate => 5-Methyltetrahydrofolate. 5-Methyltetrahydrofolate + NAD+ <=> 5,10-Methylenetetrahydrofolate + NADH + H+ (R07168, EC 1.5.1.54). Catalysed by methylenetetrahydrofolate reductase (NADH): metF (GFO_0334).
- (S)-Malate <=> Pyruvate + CO2. (S)-Malate + NADP+ <=> Pyruvate + CO2 + NADPH + H+ (R00216, EC 1.1.1.40). Catalysed by malate dehydrogenase (oxaloacetate-decarboxylating)(NADP+): maeB (GFO_0179).
- L-Serine => O-Acetyl-L-serine. L-Serine + Acetyl-CoA <=> O-Acetyl-L-serine + CoA (R00586, EC 2.3.1.30). Catalysed by serine O-acetyltransferase: cysE (GFO_1531).
- D-Ribose 5-phosphate <=> 5-Phospho-alpha-D-ribose 1-diphosphate. ATP + D-Ribose 5-phosphate <=> AMP + 5-Phospho-alpha-D-ribose 1-diphosphate (R01049, EC 2.7.6.1). Catalysed by ribose-phosphate pyrophosphokinase: prs (GFO_3498).
- 2-Oxoglutarate <=> L-Glutamate. L-Glutamate + NADP+ + H2O <=> 2-Oxoglutarate + Ammonia + NADPH + H+ (R00248, EC 1.4.1.3). Catalysed by glutamate dehydrogenase (NAD(P)+): gdhA (GFO_0726).
- (Z)-But-2-ene-1,2,3-tricarboxylate <=> (2S,3R)-3-Hydroxybutane-1,2,3-tricarboxylate. (2S,3R)-3-Hydroxybutane-1,2,3-tricarboxylate <=> (Z)-But-2-ene-1,2,3-tricarboxylate + H2O (R04425, EC 4.2.1.99). Catalysed by aconitate hydratase A / 2-methylisocitrate dehydratase: acnA.
- Pyruvate => Acetyl-CoA. Pyruvate + CoA + NAD+ <=> Acetyl-CoA + CO2 + NADH + H+ (R00209, EC 1.2.1.104). Catalysed by pyruvate dehydrogenase E1 component subunit alpha: pdhA (GFO_2889); pyruvate dehydrogenase E1 component subunit beta: pdhB (GFO_0294); pyruvate dehydrogenase E1 component: aceE (GFO_1681); dihydrolipoyl dehydrogenase: lpd; pyruvate dehydrogenase E2 component (dihydrolipoyllysine-residue acetyltransferase): aceF (GFO_1680), GFO_2888.
- (S)-3-Hydroxybutanoyl-CoA <=> Acetoacetyl-CoA. (S)-3-Hydroxybutanoyl-CoA + NADP+ <=> Acetoacetyl-CoA + NADPH + H+ (R01976, EC 1.1.1.157). Catalysed by 3-hydroxybutyryl-CoA dehydrogenase: GFO_0666.
- D-Glyceraldehyde 3-phosphate => 3-Phospho-D-glycerate. D-Glyceraldehyde 3-phosphate + NADP+ + H2O <=> 3-Phospho-D-glycerate + NADPH + H+ (R01058, EC 1.2.1.9). Catalysed by glyceraldehyde-3-phosphate dehydrogenase (NADP+): gapN (GFO_0735).
- 2-Oxoglutarate => Succinyl-CoA. 2-Oxoglutarate + CoA + NAD+ <=> Succinyl-CoA + CO2 + NADH + H+ (R08549, EC 1.2.1.105). Catalysed by 2-oxoglutarate dehydrogenase E1 component: sucA; dihydrolipoyl dehydrogenase: lpd; 2-oxoglutarate dehydrogenase E2 component (dihydrolipoamide succinyltransferase): GFO_2250, sucB.
- alpha-D-Glucose 6-phosphate <=> beta-D-Fructose 6-phosphate (R02740, EC 5.3.1.9). Catalysed by glucose-6-phosphate isomerase: pgi.
- L-Serine => Ammonia + Pyruvate. L-Serine <=> Pyruvate + Ammonia (R00220, EC 4.3.1.17, 4.3.1.19). Catalysed by L-serine dehydratase: GFO_2084; threonine dehydratase: GFO_0309, ilvA (GFO_2109).
- Formaldehyde => Formate. S-(Hydroxymethyl)glutathione + NAD+ <=> S-Formylglutathione + NADH + H+ (R06983, EC 1.1.1.284). Catalysed by S-(hydroxymethyl)glutathione dehydrogenase / alcohol dehydrogenase: GFO_1717.

Modules complete in this genome:
- Citrate cycle, first carbon oxidation, oxaloacetate => 2-oxoglutarate (M00010)
- Citrate cycle, second carbon oxidation, 2-oxoglutarate => oxaloacetate (M00011)
- Glycolysis, core module involving three-carbon compounds (M00002)
- PRPP biosynthesis, ribose-5P => PRPP (M00005)
- Glycolysis (Embden-Meyerhof pathway), glucose => pyruvate (M00001)
- Pentose phosphate pathway, non-oxidative phase, fructose-6P => ribose-5P (M00007)
- Citrate cycle (TCA cycle, Krebs cycle) (M00009)
- Glycine cleavage system (M00621)
- CAM (Crassulacean acid metabolism), dark (M00168)
- Pyruvate oxidation, pyruvate => acetyl-CoA (M00307)
